Pathway: Phenylalanine, tyrosine and tryptophan biosynthesis - Streptococcus agalactiae NGBS061
KEGG pathway sage00400
Organism: Streptococcus agalactiae NGBS061 (Prokaryotes > Bacteria > Bacilli > Streptococcus)
Genes are placed on KEGG's reference pathway by orthology. The organism may not use every step.
Class: Metabolism > Amino acid metabolism

Shikimate pathway, phosphoenolpyruvate + erythrose-4P => chorismate (module M00022, partly present):
(1) Phosphoenolpyruvate + D-Erythrose 4-phosphate => 2-Dehydro-3-deoxy-D-arabino-heptonate 7-phosphate. Phosphoenolpyruvate + D-Erythrose 4-phosphate + H2O <=> 2-Dehydro-3-deoxy-D-arabino-heptonate 7-phosphate + Orthophosphate (R01826, EC 2.5.1.54). Catalysed by 3-deoxy-7-phosphoheptulonate synthase: EN72_09105.
(2) 2-Dehydro-3-deoxy-D-arabino-heptonate 7-phosphate => 3-Dehydroquinate. 2-Dehydro-3-deoxy-D-arabino-heptonate 7-phosphate <=> 3-Dehydroquinate + Orthophosphate (R03083, EC 4.2.3.4). Catalysed by 3-dehydroquinate synthase: EN72_07660.
(3) 3-Dehydroquinate <=> 3-Dehydroshikimate. 3-Dehydroquinate <=> 3-Dehydroshikimate + H2O (R03084, EC 4.2.1.10). Catalysed by 3-dehydroquinate dehydratase I: aroD (EN72_07665).
(4) 3-Dehydroshikimate <=> Shikimate. Reaction R02413. No gene is listed for this step.
(5) Shikimate => Shikimate 3-phosphate. ATP + Shikimate <=> ADP + Shikimate 3-phosphate (R02412, EC 2.7.1.71). Catalysed by shikimate kinase: EN72_03575.
(6) Shikimate 3-phosphate <=> 5-O-(1-Carboxyvinyl)-3-phosphoshikimate. Phosphoenolpyruvate + Shikimate 3-phosphate <=> Orthophosphate + 5-O-(1-Carboxyvinyl)-3-phosphoshikimate (R03460, EC 2.5.1.19). Catalysed by 3-phosphoshikimate 1-carboxyvinyltransferase: EN72_03570.
(7) 5-O-(1-Carboxyvinyl)-3-phosphoshikimate => Chorismate. 5-O-(1-Carboxyvinyl)-3-phosphoshikimate <=> Chorismate + Orthophosphate (R01714, EC 4.2.3.5). Catalysed by chorismate synthase: EN72_07655.

Further reactions:
- Chorismate => Anthranilate. Chorismate + Ammonia <=> Anthranilate + Pyruvate + H2O (R00985, EC 4.1.3.27). Catalysed by anthranilate synthase component II: EN72_02700.
- Chorismate => Anthranilate. Chorismate + L-Glutamine <=> Anthranilate + Pyruvate + L-Glutamate (R00986, EC 4.1.3.27). Catalysed by anthranilate synthase component II: EN72_02700.
- Chorismate <=> Prephenate (R01715, EC 5.4.99.5). Catalysed by chorismate mutase: EN72_03080.

Compounds on the reference map, across all species:
Phosphoenolpyruvate; L-Tryptophan; L-Phenylalanine; L-Tyrosine; Anthranilate; 5-Phospho-alpha-D-ribose 1-diphosphate; Phenylpyruvate; 3,4-Dihydroxybenzoate; Chorismate; Prephenate; D-Erythrose 4-phosphate; Quinate; D-Fructose 1,6-bisphosphate; L-Aspartate 4-semialdehyde; Indole; Shikimate; 3-Hydroxybenzoate; L-Arogenate; 3-Dehydroquinate; D-Fructose 1-phosphate; 3-(4-Hydroxyphenyl)pyruvate; 5-O-(1-Carboxyvinyl)-3-phosphoshikimate; 1-(2-Carboxyphenylamino)-1-deoxy-D-ribulose 5-phosphate; 3-Dehydroshikimate; Shikimate 3-phosphate; Indoleglycerol phosphate; N-(5-Phospho-D-ribosyl)anthranilate; 2-Dehydro-3-deoxy-D-arabino-heptonate 7-phosphate; 6-Deoxy-5-ketofructose 1-phosphate; 2-Amino-3,7-dideoxy-D-threo-hept-6-ulosonic acid; L-Homophenylalanine; 2-Oxo-4-phenylbutyric acid; 2-Benzylmalic acid; 3-Benzylmalic acid; (4R,5R)-4,5-Dihydroxycyclohexa-1(6),2-diene-1-carboxylate

Related pathways:
- Glycolysis / Gluconeogenesis; Pentose phosphate pathway; Tyrosine metabolism; Phenylalanine metabolism; Benzoate degradation; Tryptophan metabolism; Carbon fixation by Calvin cycle; Folate biosynthesis
